Roseburia intestinalis L1 82 (maitevs/proyecto_redes): Cysteine Metabolism
Organism: Roseburia intestinalis
4 reactions and 6 genes.
The model file names no subsystems; reactions are grouped by the subsystem or pathway that their identifiers have in BiGG, VMH, KEGG or MetaCyc, so a group may be only a fragment of its pathway.

reaction | equation | compartment | EC | gene rule | PMID
CYSS: Cysteine synthase | O-Acetylserine + Hydrosulfide → Acetate + L-cysteine + H+ | cytosol | 2.5.1.47, 2.5.1.65 | 536231_5_1839_5_peg | -
AMPTASECG: Alanyl Aminopeptidase (Cys-Gly) | L-cysteinylglycine + H2O → L-cysteine + Glycine | cytosol | 3.4.11.1, 3.4.11.2, 3.4.11.23 | 536231_5_peg_1122 or 536231_5_peg_2407 or 536231_5_peg_834 | -
BPNT: 3', 5'-Bisphosphate Nucleotidase | H2O + Adenosine 3,5-bismonophosphate(4-) → AMP + phosphate | cytosol | 3.1.3.7, 3.1.3.97 | - | -
SADT2: Sulfate adenyltransferase | ATP-energy + GTP + H2O + Sulfate → 5-adenylyl sulfate(2-) + GDP + phosphate + Diphosphate | cytosol | 2.7.7.4 | 536231_5_peg_1047 and 536231_5_peg_1048 | -